Path2Models BMID000000142386: Pentose and glucuronate interconversions
Organism: Serratia sp. AS13
20 reactions and 21 genes.
The model assigns no subsystems; reactions are grouped by the KEGG pathway of their KEGG reaction, so a group may be only a fragment of its pathway. Arrows are two-way because the pipeline did not curate directions.

1. D-Ribulose-5-phosphate 3-epimerase, EC 5.1.3.1
   D-xylulose 5-phosphate(2-) <=> D-ribulose 5-phosphate(2-)  (intracellular)
   Genes: SerAS13_4694
   KEGG R01529

2. ATP:D-ribulose 5-phosphotransferase, EC 2.7.1.16, 2.7.1.47
   H(+) + D-ribulose 5-phosphate(2-) + ADP <=> ATP + D-Ribulose  (intracellular)
   Genes: SerAS13_2195
   KEGG R01526

3. 3-dehydro-L-gulonate-6-phosphate carboxy-lyase, EC 4.1.1.85
   H(+) + 3-dehydro-L-gulonate 6-phosphate <=> L-xylulose 5-phosphate(2-) + CO(2)  (intracellular)
   Genes: SerAS13_4144
   KEGG R07125

4. L-ribulose-5-phosphate 3-epimerase, EC 5.-.-.-, 5.1.3.1, 5.1.3.22
   L-xylulose 5-phosphate(2-) <=> L-ribulose 5-phosphate(2-)  (intracellular)
   Genes: SerAS13_4145
   KEGG R03244

5. ATP:L-ribulose 5-phosphotransferase, EC 2.7.1.16
   H(+) + ADP + L-ribulose 5-phosphate(2-) <=> L-Ribulose + ATP  (intracellular)
   Genes: SerAS13_2195
   KEGG R02439

6. L-Arabinose aldose-ketose-isomerase, EC 5.3.1.4
   L-arabinopyranose <=> L-Ribulose  (intracellular)
   Genes: SerAS13_2194
   KEGG R01761

7. L-ribulose-5-phosphate 4-epimerase, EC 5.1.3.4
   D-xylulose 5-phosphate(2-) <=> L-ribulose 5-phosphate(2-)  (intracellular)
   Genes: SerAS13_2641 or SerAS13_4146
   KEGG R05850

8. ATP:L-xylulose 5-phosphotransferase, EC 2.7.1.53
   H(+) + L-xylulose 5-phosphate(2-) + ADP <=> ATP + L-Xylulose  (intracellular)
   Genes: SerAS13_4143
   KEGG R01901

9. ATP:3-dehydro-L-gulonate 6-phosphotransferase, EC 2.7.1.53
   H(+) + 3-dehydro-L-gulonate 6-phosphate + ADP <=> ATP + 3-dehydro-L-gulonate  (intracellular)
   Genes: SerAS13_4143
   KEGG R07127

10. 3-Dehydro-L-gulonate:NAD+ 2-oxidoreductase, EC 1.1.1.130
   H(+) + NADH(2-) + 2,3-diketogulonate <=> 3-dehydro-L-gulonate + NAD(+)  (intracellular)
   Genes: SerAS13_4140
   KEGG R02637

11. 3-Dehydro-L-gulonate:NADP+ 2-oxidoreductase, EC 1.1.1.130
   H(+) + NADPH + 2,3-diketogulonate <=> NADP(+) + 3-dehydro-L-gulonate  (intracellular)
   Genes: SerAS13_4140
   KEGG R02639

12. UDP-glucose:NAD+ 6-oxidoreductase, EC 1.1.1.22
   H2O + UDP-D-glucose(2-) + 2 NAD(+) <=> 3 H(+) + 2 NADH(2-) + UDP-alpha-D-glucuronate(3-)  (intracellular)
   Genes: SerAS13_2741
   KEGG R00286

13. D-Mannonate:NAD+ 5-oxidoreductase, EC 1.1.1.57
   H(+) + NADH(2-) + D-fructuronate <=> D-mannonate + NAD(+)  (intracellular)
   Genes: SerAS13_3383 or SerAS13_3773
   KEGG R02454

14. D-mannonate hydro-lyase, EC 4.2.1.8
   H2O + 2-dehydro-3-deoxy-D-gluconate <=> D-mannonate  (intracellular)
   Genes: SerAS13_3382
   KEGG R05606

15. ATP:D-xylulose 5-phosphotransferase, EC 2.7.1.17
   H(+) + D-xylulose 5-phosphate(2-) + ADP <=> ATP + D-Xylulose  (intracellular)
   Genes: SerAS13_0057 or SerAS13_2510
   KEGG R01639

16. D-xylose aldose-ketose-isomerase, EC 5.3.1.5
   D-xylose <=> D-Xylulose  (intracellular)
   Genes: SerAS13_0058
   KEGG R01432

17. UTP:alpha-D-glucose-1-phosphate uridylyltransferase, EC 2.7.7.9
   H(+) + diphosphate(3-) + UDP-D-glucose(2-) <=> H(+) + UTP (3-) + alpha-D-glucose 1-phosphate(2-)  (intracellular)
   Genes: SerAS13_1552 or SerAS13_1553 or SerAS13_2742
   KEGG R00289

18. D-glucuronate aldose-ketose-isomerase, EC 5.3.1.12
   D-glucopyranuronate <=> D-fructuronate  (intracellular)
   Genes: SerAS13_4427
   KEGG R01482

19. D-altronate hydro-lyase (2-dehydro-3-deoxy-D-gluconate-forming), EC 4.2.1.7
   H2O + 2-dehydro-3-deoxy-D-gluconate <=> D-altronate  (intracellular)
   Genes: SerAS13_4426
   KEGG R01540

20. D-Galacturonate aldose-ketose-isomerase, EC 5.3.1.12
   D-Tagaturonate <=> alpha-D-galacturonate  (intracellular)
   Genes: SerAS13_4427
   KEGG R01983

Genes: SerAS13_4694, SerAS13_4144, SerAS13_4143, SerAS13_2194, SerAS13_2195, SerAS13_2641, SerAS13_4146, SerAS13_4145, SerAS13_0057, SerAS13_2510, SerAS13_0058, SerAS13_1552, SerAS13_1553, SerAS13_2742, SerAS13_2741, SerAS13_4427, SerAS13_3383, SerAS13_3773, SerAS13_3382, SerAS13_4426, SerAS13_4140